One subsystem of Rubrobacter_xylanophilus_DSM_9941_SEED_model (yw595/SEED), a genome-scale metabolic model of Rubrobacter xylanophilus DSM 9941: 3 reactions and 4 genes.

reaction | equation | compartment | EC | gene rule | PMID
L-1-Pyrroline-5-carboxylate:NAD+ oxidoreductase | 2 H2O + NAD + 1-Pyrroline-5-carboxylate <-> NADH + L-Glutamate + H+ | cytosol | 1.5.1.12 | peg.2560 | -
L-Arginine amidinohydrolase | H2O + L-Arginine <-> Ornithine + Urea | cytosol | 3.5.3.1 | peg.1162 | -
L-Ornithine ammonia-lyase(cyclizing) | Ornithine -> NH3 + H+ + L-Proline | cytosol | 4.3.1.12 | (peg.1850) or (peg.2565) | -

Genes: peg.2560, peg.1162, peg.1850, peg.2565

Subsystem: Arginine and Ornithine Degradation